Arginine and proline metabolism in Klebsiella pneumoniae subsp. pneumoniae MGH 78578
Subsystem of KpSC_pan-metabolic_model_v1 (kelwyres/KpSC-pan-metabolic-model), a genome-scale metabolic model of Klebsiella pneumoniae subsp. pneumoniae MGH 78578. It holds 43 reactions and 44 genes.
The model file names no subsystems; reactions are grouped by the subsystem or pathway that their identifiers have in BiGG, VMH, KEGG or MetaCyc, so a group may be only a fragment of its pathway.

1. Acetylornithine deacetylase (ACODA), EC 3.5.1.14, 3.5.1.16
   N2-Acetyl-L-ornithine + H2O -> Acetate + Ornithine  (cytosol)
   Genes: argE or KPN_01464

2. Ornithine carbamoyltransferase (OCBT), EC 2.1.3.3
   Carbamoyl phosphate + Ornithine <-> L-Citrulline + H+ + Phosphate  (cytosol)
   Genes: argI

3. Argininosuccinate synthase (ARGSS), EC 6.3.4.5
   L-Aspartate + ATP C10H12N5O13P3 + L-Citrulline -> AMP C10H12N5O7P + N(omega)-(L-Arginino)succinate + H+ + Diphosphate  (cytosol)
   Genes: argG or argH

4. Argininosuccinate lyase (ARGSL), EC 4.3.2.1
   N(omega)-(L-Arginino)succinate <-> L-Arginine + Fumarate  (cytosol)
   Genes: argG or argH

5. Arginine succinyltransferase (AST), EC 2.3.1.109
   L-Arginine + Succinyl-CoA -> CoA + H+ + N2-Succinyl-L-arginine  (cytosol)
   Genes: astA or KPN_01494

6. Succinylarginine dihydrolase (SADH), EC 3.5.3.23
   2 H2O + 2 H+ + N2-Succinyl-L-arginine -> CO2 + 2 Ammonium + N2-Succinyl-L-ornithine  (cytosol)
   Genes: KPN_01496 or astB

7. Succinylornithine transaminase (SOTA), EC 2.6.1.81
   2-Oxoglutarate + N2-Succinyl-L-ornithine -> L-Glutamate + N2-Succinyl-L-glutamate 5-semialdehyde  (cytosol)
   Genes: argD or KPN_01493 or argD

8. N-acetylglutamate synthase (ACGS), EC 2.3.1.1
   Acetyl-CoA + L-Glutamate -> N-Acetyl-L-glutamate + CoA + H+  (cytosol)
   Genes: argA

9. Acetylglutamate kinase (ACGK), EC 2.7.2.8
   N-Acetyl-L-glutamate + ATP C10H12N5O13P3 -> N-Acetyl-L-glutamyl 5-phosphate + ADP C10H12N5O10P2  (cytosol)
   Genes: argB

10. N-acetyl-g-glutamyl-phosphate reductase (AGPR), EC 1.2.1.38
   N-Acetyl-L-glutamate 5-semialdehyde + NADP+ + Phosphate <-> N-Acetyl-L-glutamyl 5-phosphate + H+ + NADPH  (cytosol)
   Genes: argC

11. Acetylornithine transaminase (ACOTA), EC 2.6.1.11
   N2-Acetyl-L-ornithine + 2-Oxoglutarate <-> N-Acetyl-L-glutamate 5-semialdehyde + L-Glutamate  (cytosol)
   Genes: argD or KPN_01493 or argD

12. N-acetylornithine deacetylase (NACODA)
   N-Acetyl-L-glutamate 5-semialdehyde + H2O -> Acetate + L-Glutamate 5-semialdehyde  (cytosol)
   Genes: argE or KPN_01464

13. L-glutamate 5-semialdehyde dehydratase (spontaneous) (G5SADs)
   L-Glutamate 5-semialdehyde -> 1-Pyrroline-5-carboxylate + H2O + H+  (cytosol)
   Genes: KPN_SPONT

14. 1-pyrroline-5-carboxylate dehydrogenase (P5CD), EC 1.2.1.88, 1.5.1.12
   1-Pyrroline-5-carboxylate + 2 H2O + NAD+ -> L-Glutamate + H+ + NADH  (cytosol)
   Genes: putA

15. Glutamate 5-kinase (GLU5K), EC 2.7.2.11
   ATP C10H12N5O13P3 + L-Glutamate -> ADP C10H12N5O10P2 + L-Glutamate 5-phosphate  (cytosol)
   Genes: proB

16. Glutamate-5-semialdehyde dehydrogenase (G5SD), EC 1.2.1.41
   L-Glutamate 5-phosphate + H+ + NADPH -> L-Glutamate 5-semialdehyde + NADP+ + Phosphate  (cytosol)
   Genes: proA

17. 2-keto-4-methylthiobutyrate transamination (UNK3), EC 2.6.1.5, 2.6.1.57
   2-keto-4-methylthiobutyrate + L-Glutamate -> 2-Oxoglutarate + L-Methionine  (cytosol)

18. 4-aminobutyrate transaminase (ABTA), EC 2.6.1.19
   4-Aminobutanoate + 2-Oxoglutarate -> L-Glutamate + Succinic semialdehyde  (cytosol)
   Genes: gabT or KPN_03825

19. Succinate-semialdehyde dehydrogenase (NAD) (SSALx), EC 1.2.1.16, 1.2.1.24
   H2O + NAD+ + Succinic semialdehyde -> 2 H+ + NADH + Succinate  (cytosol)
   Genes: gabD or KPN_04772

20. Succinate-semialdehyde dehydrogenase (NADP) (SSALy), EC 1.2.1.16, 1.2.1.79
   H2O + NADP+ + Succinic semialdehyde -> 2 H+ + NADPH + Succinate  (cytosol)
   Genes: gabD or KPN_04772

21. Putrescine Transaminase (PTRCTA), EC 2.6.1.29, 2.6.1.82
   2-Oxoglutarate + Putrescine -> 4-Aminobutanal + L-Glutamate  (cytosol)
   Genes: ygjG

22. Aminobutyraldehyde dehydrogenase (ABUTD), EC 1.2.1.-, 1.2.1.19, 1.2.1.3
   4-Aminobutanal + H2O + NAD+ -> 4-Aminobutanoate + 2 H+ + NADH  (cytosol)
   Genes: ydcW

23. Pyrroline-5-carboxylate reductase (P5CR), EC 1.5.1.2
   1-Pyrroline-5-carboxylate + 2 H+ + NADPH -> NADP+ + L-Proline  (cytosol)
   Genes: proC

24. Proline dehydrogenase (PROD2), EC 1.5.-.-, 1.5.99.8
   FAD + L-Proline -> 1-Pyrroline-5-carboxylate + FADH2 + H+  (cytosol)
   Genes: putA

25. Succinylglutamic semialdehyde dehydrogenase (SGSAD), EC 1.2.1.71
   H2O + NAD+ + N2-Succinyl-L-glutamate 5-semialdehyde -> 2 H+ + NADH + N2-Succinyl-L-glutamate  (cytosol)
   Genes: astD

26. Succinylglutamate desuccinylase (SGDS), EC 3.5.1.96
   H2O + N2-Succinyl-L-glutamate -> L-Glutamate + Succinate  (cytosol)
   Genes: astE or KPN_01497

27. Ornithine Decarboxylase (ORNDC), EC 4.1.1.17
   H+ + Ornithine -> CO2 + Putrescine  (cytosol)
   Genes: speC

28. Spermidine synthase (SPMS), EC 2.5.1.16
   S-Adenosylmethioninamine + Putrescine -> 5-Methylthioadenosine + H+ + Spermidine  (cytosol)
   Genes: speE

29. Methylthioadenosine nucleosidase (MTAN), EC 3.2.2.16, 3.2.2.9
   5-Methylthioadenosine + H2O -> 5-Methylthio-D-ribose + Adenine  (cytosol)
   Genes: pfs

30. 5-methylthioribose kinase (MTRK), EC 2.7.1.100
   5-Methylthio-D-ribose + ATP C10H12N5O13P3 -> 5-Methylthio-5-deoxy-D-ribose 1-phosphate + ADP C10H12N5O10P2 + H+  (cytosol)
   Genes: KPN_00626

31. 5-methylthioribose-1-phosphate isomerase (MTRI), EC 5.3.1.23
   5-Methylthio-5-deoxy-D-ribose 1-phosphate <-> 5-Methylthio-5-deoxy-D-ribulose 1-phosphate  (cytosol)
   Genes: KPN_00627

32. 5-Methylthio-5-deoxy-D-ribulose 1-phosphate dehydratase (MDRPD), EC 4.2.1.109
   5-Methylthio-5-deoxy-D-ribulose 1-phosphate -> 2,3-diketo-5-methylthio-1-phosphopentane + H2O  (cytosol)

33. 2,3-diketo-5-methylthio-1-phosphopentane degradation reaction (DKMPPD)
   2,3-diketo-5-methylthio-1-phosphopentane + H2O + O2 -> 2-keto-4-methylthiobutyrate + Formate + 2 H+ + Phosphate  (cytosol)

34. 2,3-diketo-5-methylthio-1-phosphopentane degradation reaction (DKMPPD3)
   2,3-diketo-5-methylthio-1-phosphopentane + 3 H2O + 2 NAD+ -> 2-keto-4-methylthiobutyrate + Formate + 4 H+ + 2 NADH + Phosphate  (cytosol)

35. Glutathionylspermidine synthetase (GSPMDS), EC 6.3.1.8, 6.3.1.9
   ATP C10H12N5O13P3 + Reduced glutathione + Spermidine -> ADP C10H12N5O10P2 + Glutathionylspermidine + H+ + Phosphate  (cytosol)
   Genes: gss

36. Glutathionylspermidine amidase (GSPMDA), EC 3.5.1.-, 3.5.1.78
   Glutathionylspermidine + H2O -> Reduced glutathione + Spermidine  (cytosol)
   Genes: gss

37. Spermidine acetyltransferase (SPMDAT1), EC 2.3.1.57
   Acetyl-CoA + Spermidine -> N1-Acetylspermidine + CoA + H+  (cytosol)
   Genes: speG

38. Spermidine acetyltransferase (N8) (SPMDAT2), EC 2.3.1.57, 2.6.1.29
   Acetyl-CoA + Spermidine -> CoA + H+ + N8-Acetylspermidine  (cytosol)
   Genes: speG

39. Adenosylmethionine decarboxylase (ADMDC), EC 4.1.1.50
   S-Adenosyl-L-methionine + H+ -> S-Adenosylmethioninamine + CO2  (cytosol)
   Genes: speD

40. Agmatinase (AGMT), EC 3.5.3.11
   Agmatine + H2O -> Putrescine + Urea CH4N2O  (cytosol)
   Genes: speB

41. Aminopeptidase (pro-gly) (AMPTASEPG)
   H2O + L-Prolinylglycine -> Glycine + L-Proline  (cytosol)
   Genes: pepN or pepB or pepD or pepA

42. Arginine decarboxylase (ARGDCpp), EC 4.1.1.19
   L-Arginine + H+ -> Agmatine + CO2  (periplasm)
   Genes: speA

43. Carbamoyl-phosphate synthase (glutamine-hydrolysing) (CBPS), EC 6.3.5.5
   2 ATP C10H12N5O13P3 + L-Glutamine + H2O + Bicarbonate -> 2 ADP C10H12N5O10P2 + Carbamoyl phosphate + L-Glutamate + 2 H+ + Phosphate  (cytosol)
   Genes: carA or carB